A KEGG organism pathway
Organism: Acinetobacter indicus (Prokaryotes > Bacteria > other Gammaproteobacteria > Acinetobacter) (part 6 of 6)
Genes are placed on KEGG's reference pathway by orthology. The organism may not use every step.

## Further reactions
- Nicotinate D-ribonucleotide <=> Deamino-NAD+. Deamino-NAD+ + H2O <=> AMP + Nicotinate D-ribonucleotide (R03004, EC 3.6.1.22, 3.6.1.9). Catalysed by NAD+ diphosphatase: CTZ23_02430, CTZ23_04690; nucleoside triphosphate diphosphatase: CTZ23_12570.
- Nicotinate D-ribonucleotide <=> Nicotinate D-ribonucleoside. Nicotinate D-ribonucleotide + H2O <=> Nicotinate D-ribonucleoside + Orthophosphate (R03346, EC 3.1.3.5). Catalysed by 5'/3'-nucleotidase: surE; 5'-nucleotidase / UDP-sugar diphosphatase: CTZ23_00080.
- NAD+ <=> NADP+. ATP + NAD+ <=> ADP + NADP+ (R00104, EC 2.7.1.23). Catalysed by NAD+ kinase: CTZ23_05210.
- NAD+ <=> NADP+. NADPH + NAD+ <=> NADP+ + NADH (R00112, EC 1.6.1.1). Catalysed by NAD(P) transhydrogenase: CTZ23_04950.
- NAD+ <=> Nicotinamide. NAD+ + Histone N6-acetyl-L-lysine + H2O <=> Nicotinamide + Histone-L-lysine + O-Acetyl-ADP-ribose + H+ (R10633, EC 2.3.1.286). Catalysed by NAD-dependent protein deacetylase/lipoamidase: CTZ23_06310.
- NAD+ <=> Nicotinamide. NAD+ + Protein N6-acetyl-L-lysine + H2O <=> Nicotinamide + Protein lysine + O-Acetyl-ADP-ribose + H+ (R10634, EC 2.3.1.286). Catalysed by NAD-dependent protein deacetylase/lipoamidase: CTZ23_06310.
- NAD+ <=> NADP+. NADPH + NAD+ + H+ <=> NADP+ + NADH + H+ (R13176, EC 7.1.1.1). Catalysed by proton-translocating NAD(P)+ transhydrogenase subunit alpha: CTZ23_02865, CTZ23_02870; proton-translocating NAD(P)+ transhydrogenase subunit beta: CTZ23_02875.
- dGDP <=> dGMP. ATP + dGMP <=> ADP + dGDP (R02090, EC 2.7.4.8). Catalysed by guanylate kinase: CTZ23_01565.
- dCDP <=> dCMP. ATP + dCMP <=> ADP + dCDP (R01665, EC 2.7.4.25). Catalysed by CMP/dCMP kinase: CTZ23_07995.
- 2-(alpha-D-Mannosyl)-3-phosphoglycerate <=> 2-O-(alpha-D-Mannosyl)-D-glycerate. 2-(alpha-D-Mannosyl)-3-phosphoglycerate + H2O <=> 2-O-(alpha-D-Mannosyl)-D-glycerate + Orthophosphate (R05790, EC 3.1.3.70). Catalysed by mannosyl-3-phosphoglycerate phosphatase: CTZ23_09435.
- L-Alanine <=> D-Alanine (R00401, EC 5.1.1.1). Catalysed by alanine racemase: alr (CTZ23_05845), alr (CTZ23_12120).
- (1R,6S)-1,6-Dihydroxycyclohexa-2,4-diene-1-carboxylate <=> Benzoate. Benzoate + NADPH + H+ + Oxygen <=> (1R,6S)-1,6-Dihydroxycyclohexa-2,4-diene-1-carboxylate + NADP+ (R05622, EC 1.14.12.10). Catalysed by benzoate/toluate 1,2-dioxygenase subunit alpha: benA; benzoate/toluate 1,2-dioxygenase subunit beta: benB; benzoate/toluate 1,2-dioxygenase reductase component: CTZ23_07105.
- 4-Guanidinobutanamide <=> 4-Guanidinobutanoate. 4-Guanidinobutanamide + H2O <=> 4-Guanidinobutanoate + Ammonia (R03180, EC 3.5.1.4). Catalysed by amidase: CTZ23_07530.
- Indole <=> L-Tryptophan. L-Serine + Indole <=> L-Tryptophan + H2O (R00674, EC 4.2.1.20). Catalysed by tryptophan synthase alpha chain: CTZ23_02500, CTZ23_03200; tryptophan synthase beta chain: trpB.
- Pyridoxal phosphate <=> Pyridoxamine phosphate. Pyridoxamine phosphate + H2O + Oxygen <=> Pyridoxal phosphate + Ammonia + Hydrogen peroxide (R00277, EC 1.4.3.5). Catalysed by pyridoxamine 5'-phosphate oxidase: pdxH.
- O-Phospho-L-serine <=> L-Cysteine. O-Phospho-L-serine + Hydrogen sulfide <=> L-Cysteine + Orthophosphate (R07274, EC 2.5.1.47). Catalysed by cysteine synthase: cysK.
- Thiamine <=> 5-(2-Hydroxyethyl)-4-methylthiazole + 4-Amino-5-hydroxymethyl-2-methylpyrimidine. Thiamine + H2O <=> 4-Amino-5-hydroxymethyl-2-methylpyrimidine + 5-(2-Hydroxyethyl)-4-methylthiazole + H+ (R02133, EC 3.5.99.2). Catalysed by thiaminase (transcriptional activator TenA): tenA (CTZ23_00830).
- 4-Amino-5-aminomethyl-2-methylpyrimidine <=> 4-Amino-5-hydroxymethyl-2-methylpyrimidine. 4-Amino-5-aminomethyl-2-methylpyrimidine + H2O <=> 4-Amino-5-hydroxymethyl-2-methylpyrimidine + Ammonia (R09993, EC 3.5.99.2). Catalysed by thiaminase (transcriptional activator TenA): tenA.
- Thymine <=> Thymidine. Thymidine + Orthophosphate <=> Thymine + 2-Deoxy-D-ribose 1-phosphate (R01570, EC 2.4.2.2). Catalysed by purine/pyrimidine-nucleoside phosphorylase: CTZ23_13720.
- dTTP <=> dTMP. dTTP + H2O <=> dTMP + Diphosphate (R11323, EC 3.6.1.9, 3.6.1.-). Catalysed by nucleoside triphosphate diphosphatase: CTZ23_12570; nucleoside triphosphate pyrophosphatase: CTZ23_03635.
- Thymidine <=> dTMP. dTMP + H2O <=> Thymidine + Orthophosphate (R01569, EC 3.1.3.5). Catalysed by 5'/3'-nucleotidase: surE; 5'-nucleotidase / UDP-sugar diphosphatase: CTZ23_00080.
- 7,8-Diaminononanoate <=> 8-Amino-7-(carboxyamino)nonanoate. 7,8-Diaminononanoate + CO2 <=> 8-Amino-7-(carboxyamino)nonanoate (R12933, EC 6.3.3.3). Catalysed by dethiobiotin synthetase: bioD.
- 3-Hydroxypimeloyl-CoA <=> 3-Oxopimeloyl-CoA. 3-Hydroxypimeloyl-CoA + NAD+ <=> 3-Oxopimeloyl-CoA + NADH + H+ (R05305, EC 1.1.1.35). Catalysed by 3-hydroxyacyl-CoA dehydrogenase / enoyl-CoA hydratase / 3-hydroxybutyryl-CoA epimerase: CTZ23_03450; 3-hydroxyacyl-CoA dehydrogenase / enoyl-CoA hydratase / 3-hydroxybutyryl-CoA epimerase / enoyl-CoA isomerase: fadB.
- 3-Oxopimeloyl-CoA <=> Glutaryl-CoA. 3-Oxopimeloyl-CoA + CoA <=> Glutaryl-CoA + Acetyl-CoA (R05586, EC 2.3.1.16). Catalysed by acetyl-CoA acyltransferase: fadA.
- Biotin <=> Biotinyl-5'-AMP. ATP + Biotin <=> Diphosphate + Biotinyl-5'-AMP (R01074, EC 6.3.4.15). Catalysed by BirA family transcriptional regulator, biotin operon repressor / biotin---[acetyl-CoA-carboxylase] ligase: CTZ23_11455.
- Biotinyl-5'-AMP <=> Holo-[carboxylase]. Biotinyl-5'-AMP + Apo-[carboxylase] <=> AMP + Holo-[carboxylase] (R05145, EC 6.3.4.15). Catalysed by BirA family transcriptional regulator, biotin operon repressor / biotin---[acetyl-CoA-carboxylase] ligase: CTZ23_11455.
- (S)-Ureidoglycolate <=> Urea. (S)-Ureidoglycolate <=> Glyoxylate + Urea (R00776, EC 4.3.2.3). Catalysed by ureidoglycolate lyase: CTZ23_00495.
- Urea <=> HCO3-. Urea + 2 H2O <=> HCO3- + 2 Ammonia (R13420, EC 3.5.1.5). Catalysed by urease subunit alpha: ureC (CTZ23_04460); urease subunit beta: CTZ23_04455; urease subunit gamma: ureA (CTZ23_04450).
- HCO3- <=> CO2. HCO3- + H+ <=> CO2 + H2O (R10092, EC 4.2.1.1). Catalysed by carbonic anhydrase: CTZ23_04295; carbonic anhydrase: CTZ23_11275.
- Tetrahydrobiopterin <=> 7,8-Dihydrobiopterin. Tetrahydrobiopterin + NADP+ <=> 7,8-Dihydrobiopterin + NADPH + H+ (R11765, EC 1.5.1.3). Catalysed by dihydrofolate reductase: CTZ23_02195.
- O-Acetyl-L-serine <=> S-Sulfo-L-cysteine. O-Acetyl-L-serine + Thiosulfate <=> S-Sulfo-L-cysteine + Acetate (R03132, EC 2.5.1.144). Catalysed by S-sulfo-L-cysteine synthase (O-acetyl-L-serine-dependent): cysM (CTZ23_02910).
- L-2,4-Diaminobutanoate <=> 1,3-Diaminopropane. L-2,4-Diaminobutanoate <=> 1,3-Diaminopropane + CO2 (R07650, EC 4.1.1.86). Catalysed by L-2,4-diaminobutyrate decarboxylase: CTZ23_09650.
- Reduced FMN <=> FMN. Reduced FMN + NADP+ <=> FMN + NADPH + H+ (R05706, EC 1.5.1.38). Catalysed by FMN reductase: msuE.
- S-(Hydroxymethyl)glutathione <=> S-Formylglutathione. S-(Hydroxymethyl)glutathione + NAD+ <=> S-Formylglutathione + NADH + H+ (R06983, EC 1.1.1.284). Catalysed by S-(hydroxymethyl)glutathione dehydrogenase / alcohol dehydrogenase: CTZ23_02555, CTZ23_06885.
- S-Formylglutathione <=> Formate. S-Formylglutathione + H2O <=> Formate + Glutathione (R00527, EC 3.1.2.12). Catalysed by S-formylglutathione hydrolase: fghA (CTZ23_02560), fghA (CTZ23_12205).
- Molybdoenzyme molybdenum cofactor <=> Guanylyl molybdenum cofactor. Molybdoenzyme molybdenum cofactor + GTP <=> Guanylyl molybdenum cofactor + Diphosphate (R11581, EC 2.7.7.77). Catalysed by molybdenum cofactor guanylyltransferase: CTZ23_07010.
- Propanoate <=> Propanoyl-CoA. ATP + Propanoate + CoA <=> AMP + Diphosphate + Propanoyl-CoA (R00925, EC 6.2.1.1). Catalysed by acetyl-CoA synthetase: acs, CTZ23_05970.
- Propanoate <=> Propanoyl phosphate. ATP + Propanoate <=> ADP + Propanoyl phosphate (R01353, EC 2.7.2.1). Catalysed by acetate kinase: CTZ23_02365.
- myo-Inositol 4-phosphate <=> myo-Inositol. myo-Inositol 4-phosphate + H2O <=> myo-Inositol + Orthophosphate (R01186, EC 3.1.3.25). Catalysed by myo-inositol-1(or 4)-monophosphatase: CTZ23_01810.
- 3,4-Dihydroxymandelaldehyde <=> 3,4-Dihydroxyphenylethyleneglycol. 3,4-Dihydroxyphenylethyleneglycol + NAD+ <=> 3,4-Dihydroxymandelaldehyde + NADH + H+ (R04880, EC 1.1.1.1). Catalysed by S-(hydroxymethyl)glutathione dehydrogenase / alcohol dehydrogenase: CTZ23_02555, CTZ23_06885; alcohol dehydrogenase: CTZ23_08190.
- L-Glutamate 5-semialdehyde <=> L-Glutamate. L-Glutamate 5-semialdehyde + NAD+ + H2O <=> L-Glutamate + NADH + H+ (R00245, EC 1.2.1.88). Catalysed by RHH-type transcriptional regulator, proline utilization regulon repressor / proline dehydrogenase / delta 1-pyrroline-5-carboxylate dehydrogenase: CTZ23_06290.
- 3'-Phosphoadenylyl sulfate <=> Adenylyl sulfate. 3'-Phosphoadenylyl sulfate + H2O <=> Adenylyl sulfate + Orthophosphate (R00508, EC 3.1.3.7). Catalysed by 3'(2'), 5'-bisphosphate nucleotidase: CTZ23_06430.
- sn-Glycerol 3-phosphate <=> Glycerone phosphate. sn-Glycerol 3-phosphate + NAD+ <=> Glycerone phosphate + NADH + H+ (R00842, EC 1.1.1.94). Catalysed by glycerol-3-phosphate dehydrogenase (NAD(P)+): CTZ23_09190.
- sn-Glycerol 3-phosphate <=> Glycerone phosphate. sn-Glycerol 3-phosphate + NADP+ <=> Glycerone phosphate + NADPH + H+ (R00844, EC 1.1.1.94). Catalysed by glycerol-3-phosphate dehydrogenase (NAD(P)+): CTZ23_09190.
- sn-Glycerol 3-phosphate <=> Glycerol. ATP + Glycerol <=> ADP + sn-Glycerol 3-phosphate (R00847, EC 2.7.1.30). Catalysed by glycerol kinase: glpK (CTZ23_11890).
- 1-Organyl-2-lyso-sn-glycero-3-phosphocholine <=> 1-Radyl-2-acyl-sn-glycero-3-phosphocholine. 1-Radyl-2-acyl-sn-glycero-3-phosphocholine + H2O <=> 1-Organyl-2-lyso-sn-glycero-3-phosphocholine + Carboxylate (R07387, EC 3.1.1.4). Catalysed by phospholipase A1/A2: CTZ23_07665.
- 1,2-Diacyl-sn-glycerol <=> 1,2-Diacyl-3-alpha-D-glucosyl-sn-glycerol. UDP-glucose + 1,2-Diacyl-sn-glycerol <=> UDP + 1,2-Diacyl-3-alpha-D-glucosyl-sn-glycerol (R10850, EC 2.4.1.337). Catalysed by 1,2-diacylglycerol 3-alpha-glucosyltransferase: CTZ23_14910.
- Phytic acid <=> D-myo-Inositol 1,2,4,5,6-pentakisphosphate. Phytic acid + H2O <=> D-myo-Inositol 1,2,4,5,6-pentakisphosphate + Orthophosphate (R03371, EC 3.1.3.8). Catalysed by 3-phytase: CTZ23_08485.
- CDP-diacylglycerol <=> Phosphatidylglycerophosphate. CDP-diacylglycerol + sn-Glycerol 3-phosphate <=> CMP + Phosphatidylglycerophosphate (R01801, EC 2.7.8.5). Catalysed by CDP-diacylglycerol---glycerol-3-phosphate 3-phosphatidyltransferase: pgsA (CTZ23_13755).
- Phosphatidylglycerophosphate <=> Phosphatidylglycerol. Phosphatidylglycerophosphate + H2O <=> Phosphatidylglycerol + Orthophosphate (R02029, EC 3.1.3.27). Catalysed by phosphatidylglycerophosphatase A: CTZ23_14830.
- Cardiolipin <=> Phosphatidylglycerol. Phosphatidylglycerol + Phosphatidylethanolamine <=> Cardiolipin + Ethanolamine (R11062, EC 2.7.8.-). Catalysed by cardiolipin synthase C: CTZ23_03400, CTZ23_06880.
- D-Glucose 6-phosphate <=> D-Fructose 6-phosphate (R00771, EC 5.3.1.9). Catalysed by glucose-6-phosphate isomerase: CTZ23_14850.
- Cys-Gly <=> Glycine + L-Cysteine. Cys-Gly + H2O <=> L-Cysteine + Glycine (R00899, EC 3.4.11.1, 3.4.11.2). Catalysed by leucyl aminopeptidase: CTZ23_14155; aminopeptidase N: CTZ23_06075.
- Glutathione <=> R-S-Glutathione. RX + Glutathione <=> Halide + R-S-Glutathione (R03522, EC 2.5.1.18). Catalysed by glutathione S-transferase: CTZ23_00550, CTZ23_02600, CTZ23_04145, CTZ23_08990, CTZ23_09240, CTZ23_14700.
- R-S-Cysteinylglycine <=> S-Substituted L-cysteine. R-S-Cysteinylglycine + H2O <=> S-Substituted L-cysteine + Glycine (R04951, EC 3.4.11.1, 3.4.11.2). Catalysed by leucyl aminopeptidase: CTZ23_14155; aminopeptidase N: CTZ23_06075.
- Glutathione disulfide <=> Glutathione. Hydrogen peroxide + 2 Glutathione <=> Glutathione disulfide + 2 H2O (R00274, EC 1.11.1.9). Catalysed by glutathione peroxidase: CTZ23_09030, CTZ23_14545.
- Nitroalkane <=> Nitrite. Ethylnitronate + Oxygen + Reduced FMN <=> Acetaldehyde + Nitrite + FMN + H2O (R00025, EC 1.13.12.16). Catalysed by nitronate monooxygenase: CTZ23_05550.
- L-Asparagine <=> L-Aspartate. L-Asparagine + H2O <=> L-Aspartate + Ammonia (R00485, EC 3.5.1.1). Catalysed by L-asparaginase: CTZ23_13160.
- ITP <=> IMP. ITP + H2O <=> IMP + Diphosphate (R00720, EC 3.6.1.66). Catalysed by XTP/dITP diphosphohydrolase: rdgB; nucleoside triphosphate diphosphatase: CTZ23_12570.
- ITP <=> IDP. ATP + IDP <=> ADP + ITP (R00722, EC 2.7.4.6). Catalysed by nucleoside-diphosphate kinase: CTZ23_12620.
- Ethanol <=> Acetaldehyde. Ethanol + NADP+ <=> Acetaldehyde + NADPH + H+ (R00746, EC 1.1.1.2). Catalysed by alcohol/geraniol dehydrogenase (NADP+): CTZ23_00255.
- Ethanol <=> Acetaldehyde. Ethanol + NAD+ <=> Acetaldehyde + NADH + H+ (R00754, EC 1.1.1.1). Catalysed by S-(hydroxymethyl)glutathione dehydrogenase / alcohol dehydrogenase: CTZ23_02555, CTZ23_06885; alcohol dehydrogenase: CTZ23_08190.
- ADP-ribose <=> D-Ribose 5-phosphate. ADP-ribose + H2O <=> AMP + D-Ribose 5-phosphate (R01054, EC 3.6.1.13, 3.6.1.-). Catalysed by ADP-ribose diphosphatase: CTZ23_14045.
- O-Acetyl-L-homoserine <=> L-Homocysteine. O-Acetyl-L-homoserine + Hydrogen sulfide <=> L-Homocysteine + Acetate (R01287, EC 2.5.1.49). Catalysed by O-acetylhomoserine (thiol)-lyase: CTZ23_01365.
- Acyl-[acyl-carrier protein] <=> trans-2,3-Dehydroacyl-[acyl-carrier protein]. Acyl-[acyl-carrier protein] + NADP+ <=> trans-2,3-Dehydroacyl-[acyl-carrier protein] + NADPH + H+ (R01404, EC 1.3.1.10). Catalysed by enoyl-[acyl-carrier protein] reductase I: CTZ23_12730.
- Cob(I)alamin <=> Cobamide coenzyme. ATP + Cob(I)alamin <=> Triphosphate + Cobamide coenzyme (R01492, EC 2.5.1.17). Catalysed by cob(I)alamin adenosyltransferase: CTZ23_03155.
- Deoxycytidine <=> dCMP. dCMP + H2O <=> Deoxycytidine + Orthophosphate (R01664, EC 3.1.3.5). Catalysed by 5'/3'-nucleotidase: surE; 5'-nucleotidase / UDP-sugar diphosphatase: CTZ23_00080.
- Pyridoxal <=> Pyridoxamine. Pyridoxamine + H2O + Oxygen <=> Pyridoxal + Ammonia + Hydrogen peroxide (R01710, EC 1.4.3.5). Catalysed by pyridoxamine 5'-phosphate oxidase: pdxH.
- Pyridoxal <=> Pyridoxine. Pyridoxine + Oxygen <=> Pyridoxal + Hydrogen peroxide (R01711, EC 1.4.3.5). Catalysed by pyridoxamine 5'-phosphate oxidase: pdxH.
- (R)-S-Lactoylglutathione <=> (R)-Lactate. (R)-S-Lactoylglutathione + H2O <=> Glutathione + (R)-Lactate (R01736, EC 3.1.2.6). Catalysed by hydroxyacylglutathione hydrolase: gloB (CTZ23_09050), CTZ23_13420.
- 2-Keto-D-gluconic acid <=> D-Gluconic acid. D-Gluconic acid + NADP+ <=> 2-Keto-D-gluconic acid + NADPH + H+ (R01739, EC 1.1.1.215). Catalysed by glyoxylate/hydroxypyruvate/2-ketogluconate reductase: CTZ23_09145.
- O-Acetyl-L-homoserine <=> L-Homoserine. Acetyl-CoA + L-Homoserine <=> CoA + O-Acetyl-L-homoserine (R01776, EC 2.3.1.31). Catalysed by homoserine O-acetyltransferase/O-succinyltransferase: CTZ23_02300.
- O-Acetyl-L-homoserine <=> L-Homocysteine. O-Acetyl-L-homoserine + Thiosulfate + Thioredoxin + H+ <=> L-Homocysteine + Sulfite + Thioredoxin disulfide + Acetate (R02026). Catalysed by O-acetylhomoserine (thiol)-lyase: CTZ23_01365.
- Arachidonate <=> Phosphatidylcholine. Phosphatidylcholine + H2O <=> 1-Acyl-sn-glycero-3-phosphocholine + Arachidonate (R01317, EC 3.1.1.4). Catalysed by phospholipase A1/A2: CTZ23_07665.
- Nicotinamide-beta-riboside <=> Nicotinamide D-ribonucleotide. Nicotinamide D-ribonucleotide + H2O <=> Nicotinamide-beta-riboside + Orthophosphate (R02323, EC 3.1.3.5). Catalysed by 5'/3'-nucleotidase: surE; 5'-nucleotidase / UDP-sugar diphosphatase: CTZ23_00080.
- Nicotinamide D-ribonucleotide <=> NAD+. NAD+ + H2O <=> AMP + Nicotinamide D-ribonucleotide (R00103, EC 3.6.1.22, 3.6.1.9). Catalysed by NAD+ diphosphatase: CTZ23_02430, CTZ23_04690; nucleoside triphosphate diphosphatase: CTZ23_12570.
- Nicotinamide D-ribonucleotide <=> Nicotinate D-ribonucleotide. Nicotinamide D-ribonucleotide + H2O <=> Nicotinate D-ribonucleotide + Ammonia (R02322, EC 3.5.1.42). Catalysed by nicotinamide-nucleotide amidase: CTZ23_07570.
- Deoxyuridine <=> dUMP. dUMP + H2O <=> Deoxyuridine + Orthophosphate (R02102, EC 3.1.3.5). Catalysed by 5'/3'-nucleotidase: surE; 5'-nucleotidase / UDP-sugar diphosphatase: CTZ23_00080.
- (R)-S-Lactoylglutathione <=> Methylglyoxal. (R)-S-Lactoylglutathione <=> Glutathione + Methylglyoxal (R02530, EC 4.4.1.5). Catalysed by lactoylglutathione lyase: gloA (CTZ23_09525).
- beta-D-Fructose 6-phosphate <=> alpha-D-Glucose 6-phosphate. alpha-D-Glucose 6-phosphate <=> beta-D-Fructose 6-phosphate (R02740, EC 5.3.1.9). Catalysed by glucose-6-phosphate isomerase: CTZ23_14850.
- 3-Oxoacyl-[acyl-carrier protein] <=> (3R)-3-Hydroxyacyl-[acyl-carrier protein]. (3R)-3-Hydroxyacyl-[acyl-carrier protein] + NADP+ <=> 3-Oxoacyl-[acyl-carrier protein] + NADPH + H+ (R02767, EC 1.1.1.100). Catalysed by 3-oxoacyl-[acyl-carrier protein] reductase: CTZ23_04435, CTZ23_06130, fabG.
- (3R)-3-Hydroxyacyl-[acyl-carrier protein] <=> trans-2,3-Dehydroacyl-[acyl-carrier protein]. (3R)-3-Hydroxyacyl-[acyl-carrier protein] <=> trans-2,3-Dehydroacyl-[acyl-carrier protein] + H2O (R10208, EC 4.2.1.59). Catalysed by 3-hydroxyacyl-[acyl-carrier-protein] dehydratase: fabZ.
- UDP-N-acetylmuramoyl-L-alanine <=> UDP-N-acetylmuramoyl-L-alanyl-D-glutamate. ATP + UDP-N-acetylmuramoyl-L-alanine + D-Glutamate <=> ADP + Orthophosphate + UDP-N-acetylmuramoyl-L-alanyl-D-glutamate (R02783, EC 6.3.2.9). Catalysed by UDP-N-acetylmuramoylalanine--D-glutamate ligase: CTZ23_14075.
- UDP-N-acetylmuramoyl-L-alanyl-gamma-D-glutamyl-L-lysine <=> UDPMurNAc(oyl-L-Ala-D-gamma-Glu-L-Lys-D-Ala-D-Ala). ATP + UDP-N-acetylmuramoyl-L-alanyl-gamma-D-glutamyl-L-lysine + D-Alanyl-D-alanine <=> ADP + Orthophosphate + UDPMurNAc(oyl-L-Ala-D-gamma-Glu-L-Lys-D-Ala-D-Ala) (R04573, EC 6.3.2.10). Catalysed by UDP-N-acetylmuramoyl-tripeptide--D-alanyl-D-alanine ligase: murF.
- UDPMurNAc(oyl-L-Ala-D-gamma-Glu-L-Lys-D-Ala-D-Ala) <=> MurAc(oyl-L-Ala-D-gamma-Glu-L-Lys-D-Ala-D-Ala)-diphospho-undecaprenol. UDPMurNAc(oyl-L-Ala-D-gamma-Glu-L-Lys-D-Ala-D-Ala) + di-trans,poly-cis-Undecaprenyl phosphate <=> UMP + MurAc(oyl-L-Ala-D-gamma-Glu-L-Lys-D-Ala-D-Ala)-diphospho-undecaprenol (R05629, EC 2.7.8.13). Catalysed by phospho-N-acetylmuramoyl-pentapeptide-transferase: CTZ23_01430.
- MurAc(oyl-L-Ala-D-gamma-Glu-L-Lys-D-Ala-D-Ala)-diphospho-undecaprenol <=> Undecaprenyl-diphospho-N-acetylmuramoyl-(N-acetylglucosamine)-L-alanyl-gamma-D-glutamyl-L-lysyl-D-alanyl-D-alanine. MurAc(oyl-L-Ala-D-gamma-Glu-L-Lys-D-Ala-D-Ala)-diphospho-undecaprenol + UDP-N-acetyl-alpha-D-glucosamine <=> Undecaprenyl-diphospho-N-acetylmuramoyl-(N-acetylglucosamine)-L-alanyl-gamma-D-glutamyl-L-lysyl-D-alanyl-D-alanine + UDP (R05662, EC 2.4.1.227). Catalysed by UDP-N-acetylglucosamine--N-acetylmuramyl-(pentapeptide) pyrophosphoryl-undecaprenol N-acetylglucosamine transferase: murG.
- XTP <=> Xanthosine 5'-phosphate. XTP + H2O <=> Xanthosine 5'-phosphate + Diphosphate (R02720, EC 3.6.1.66). Catalysed by XTP/dITP diphosphohydrolase: rdgB.
- Pantetheine <=> Pantetheine 4'-phosphate. ATP + Pantetheine <=> ADP + Pantetheine 4'-phosphate (R02971, EC 2.7.1.33). Catalysed by type III pantothenate kinase: CTZ23_11460.
- UDP-N-acetylmuramoyl-L-alanine <=> UDP-N-acetylmuramate. ATP + UDP-N-acetylmuramate + L-Alanine <=> ADP + Orthophosphate + UDP-N-acetylmuramoyl-L-alanine (R03193, EC 6.3.2.8). Catalysed by UDP-N-acetylmuramate--alanine ligase: CTZ23_00615.
- 2-Carboxy-2,5-dihydro-5-oxofuran-2-acetate <=> 2-Oxo-2,3-dihydrofuran-5-acetate. 2-Carboxy-2,5-dihydro-5-oxofuran-2-acetate <=> 2-Oxo-2,3-dihydrofuran-5-acetate + CO2 (R03470, EC 4.1.1.44). Catalysed by 4-carboxymuconolactone decarboxylase: CTZ23_04930.
- 3'-AMP <=> Adenosine. 3'-AMP + H2O <=> Adenosine + Orthophosphate (R01562, EC 3.1.3.6). Catalysed by 5'/3'-nucleotidase: surE.
- 3'-UMP <=> Uridine. 3'-UMP + H2O <=> Uridine + Orthophosphate (R01877, EC 3.1.3.6). Catalysed by 5'/3'-nucleotidase: surE.
- Cyanate <=> Carbamate. Cyanate + H+ + HCO3- <=> CO2 + Carbamate (R03546, EC 4.2.1.104). Catalysed by cyanate lyase: cynS (CTZ23_07190).
- Carbamate <=> Carbamoyl phosphate. ATP + Carbamate <=> ADP + Carbamoyl phosphate (R01395, EC 6.3.5.5). Catalysed by carbamoyl-phosphate synthase large subunit: CTZ23_10750; carbamoyl-phosphate synthase small subunit: CTZ23_10745.
- Linoleate <=> Phosphatidylcholine. Phosphatidylcholine + H2O <=> 1-Acyl-sn-glycero-3-phosphocholine + Linoleate (R07064, EC 3.1.1.4). Catalysed by phospholipase A1/A2: CTZ23_07665.
- Glutaminyl-tRNA <=> L-Glutamine. ATP + L-Glutamine + tRNA(Gln) <=> AMP + Diphosphate + Glutaminyl-tRNA (R03652, EC 6.1.1.18). Catalysed by glutaminyl-tRNA synthetase: CTZ23_06260.
- Phylloquinone <=> Phylloquinol. Phylloquinone + NADH + H+ <=> Phylloquinol + NAD+ (R03816, EC 1.6.5.2). Catalysed by NAD(P)H dehydrogenase (quinone): CTZ23_10975, CTZ23_13005; NAD(P)H dehydrogenase (quinone): CTZ23_09695.
- Glutaminyl-tRNA <=> L-Glutamyl-tRNA(Gln). Glutaminyl-tRNA + L-Glutamate + Orthophosphate + ADP <=> L-Glutamyl-tRNA(Gln) + L-Glutamine + ATP + H2O (R03905, EC 6.3.5.7). Catalysed by aspartyl-tRNA(Asn)/glutamyl-tRNA(Gln) amidotransferase subunit A: gatA (CTZ23_03610); aspartyl-tRNA(Asn)/glutamyl-tRNA(Gln) amidotransferase subunit B: gatB (CTZ23_03605); aspartyl-tRNA(Asn)/glutamyl-tRNA(Gln) amidotransferase subunit C: gatC (CTZ23_03615).
- 3'-CMP <=> Cytidine. 3'-CMP + H2O <=> Cytidine + Orthophosphate (R02370, EC 3.1.3.6). Catalysed by 5'/3'-nucleotidase: surE.
- 3-Hydroxyisovaleryl-CoA <=> 3-Methylcrotonyl-CoA. 3-Hydroxyisovaleryl-CoA <=> 3-Methylcrotonyl-CoA + H2O (R04137, EC 4.2.1.17). Catalysed by enoyl-CoA hydratase: CTZ23_08335; 3-hydroxyacyl-CoA dehydrogenase / enoyl-CoA hydratase / 3-hydroxybutyryl-CoA epimerase: CTZ23_03450; 3-hydroxyacyl-CoA dehydrogenase / enoyl-CoA hydratase / 3-hydroxybutyryl-CoA epimerase / enoyl-CoA isomerase: fadB.
- (2S,3S)-3-Hydroxy-2-methylbutanoyl-CoA <=> 2-Methylacetoacetyl-CoA. (2S,3S)-3-Hydroxy-2-methylbutanoyl-CoA + NAD+ <=> 2-Methylacetoacetyl-CoA + NADH + H+ (R04203, EC 1.1.1.35). Catalysed by 3-hydroxyacyl-CoA dehydrogenase / enoyl-CoA hydratase / 3-hydroxybutyryl-CoA epimerase: CTZ23_03450; 3-hydroxyacyl-CoA dehydrogenase / enoyl-CoA hydratase / 3-hydroxybutyryl-CoA epimerase / enoyl-CoA isomerase: fadB.
- (2S,3S)-3-Hydroxy-2-methylbutanoyl-CoA <=> 2-Methylbut-2-enoyl-CoA. (2S,3S)-3-Hydroxy-2-methylbutanoyl-CoA <=> 2-Methylbut-2-enoyl-CoA + H2O (R04204, EC 4.2.1.17). Catalysed by enoyl-CoA hydratase: CTZ23_08335; 3-hydroxyacyl-CoA dehydrogenase / enoyl-CoA hydratase / 3-hydroxybutyryl-CoA epimerase: CTZ23_03450; 3-hydroxyacyl-CoA dehydrogenase / enoyl-CoA hydratase / 3-hydroxybutyryl-CoA epimerase / enoyl-CoA isomerase: fadB.
- 2-Methylbut-2-enoyl-CoA <=> (S)-2-Methylbutanoyl-CoA. (S)-2-Methylbutanoyl-CoA + Acceptor <=> 2-Methylbut-2-enoyl-CoA + Reduced acceptor (R03172, EC 1.3.8.7). Catalysed by acyl-CoA dehydrogenase: CTZ23_06840, CTZ23_07750.
- L-Selenocystathionine <=> Selenohomocysteine. L-Selenocystathionine + H2O <=> Selenohomocysteine + Ammonia + Pyruvate (R04941, EC 4.4.1.13). Catalysed by cysteine-S-conjugate beta-lyase: CTZ23_01925.
- Selenohomocysteine <=> L-Selenomethionine. Selenohomocysteine + 5-Methyltetrahydropteroyltri-L-glutamate <=> L-Selenomethionine + Tetrahydropteroyltri-L-glutamate (R09365, EC 2.1.1.13, 2.1.1.14). Catalysed by 5-methyltetrahydrofolate--homocysteine methyltransferase: CTZ23_04245; 5-methyltetrahydropteroyltriglutamate--homocysteine methyltransferase: CTZ23_07330.
- L-Selenomethionine <=> Selenomethionyl-tRNA(Met). ATP + L-Selenomethionine + tRNA(Met) <=> AMP + Diphosphate + Selenomethionyl-tRNA(Met) (R04773, EC 6.1.1.10). Catalysed by methionyl-tRNA synthetase: CTZ23_03900.
- Guanosine 3'-phosphate <=> Guanosine. Guanosine 3'-phosphate + H2O <=> Guanosine + Orthophosphate (R02148, EC 3.1.3.6). Catalysed by 5'/3'-nucleotidase: surE.
- trans-3-Chloroallyl aldehyde <=> trans-3-Chloro-2-propene-1-ol. trans-3-Chloro-2-propene-1-ol + NAD+ <=> trans-3-Chloroallyl aldehyde + NADH + H+ (R05233, EC 1.1.1.1). Catalysed by S-(hydroxymethyl)glutathione dehydrogenase / alcohol dehydrogenase: CTZ23_02555, CTZ23_06885; alcohol dehydrogenase: CTZ23_08190.
- cis-3-Chloroallyl aldehyde <=> cis-3-Chloro-2-propene-1-ol. cis-3-Chloro-2-propene-1-ol + NAD+ <=> cis-3-Chloroallyl aldehyde + NADH + H+ (R05234, EC 1.1.1.1). Catalysed by S-(hydroxymethyl)glutathione dehydrogenase / alcohol dehydrogenase: CTZ23_02555, CTZ23_06885; alcohol dehydrogenase: CTZ23_08190.
- 1-(1-Alkenyl)-sn-glycero-3-phosphoethanolamine <=> O-1-Alk-1-enyl-2-acyl-sn-glycero-3-phosphoethanolamine. O-1-Alk-1-enyl-2-acyl-sn-glycero-3-phosphoethanolamine + H2O <=> 1-(1-Alkenyl)-sn-glycero-3-phosphoethanolamine + Carboxylate (R07379, EC 3.1.1.4). Catalysed by phospholipase A1/A2: CTZ23_07665.
- 2-Fluorobenzoate <=> 2-Fluorocyclohexadiene-cis,cis-1,2-diol-1-carboxylate. 2-Fluorobenzoate + NADH + H+ + Oxygen <=> 2-Fluorocyclohexadiene-cis,cis-1,2-diol-1-carboxylate + NAD+ (R08100, EC 1.14.12.10). Catalysed by benzoate/toluate 1,2-dioxygenase subunit alpha: benA; benzoate/toluate 1,2-dioxygenase subunit beta: benB; benzoate/toluate 1,2-dioxygenase reductase component: CTZ23_07105.
- 3-Fluorobenzoate <=> 5-Fluorocyclohexadiene-cis,cis-1,2-diol-1-carboxylate. 3-Fluorobenzoate + NADH + H+ + Oxygen <=> 5-Fluorocyclohexadiene-cis,cis-1,2-diol-1-carboxylate + NAD+ (R08109, EC 1.14.12.10). Catalysed by benzoate/toluate 1,2-dioxygenase subunit alpha: benA; benzoate/toluate 1,2-dioxygenase subunit beta: benB; benzoate/toluate 1,2-dioxygenase reductase component: CTZ23_07105.
- 5-Fluorocyclohexadiene-cis,cis-1,2-diol-1-carboxylate <=> 4-Fluorocatechol. 5-Fluorocyclohexadiene-cis,cis-1,2-diol-1-carboxylate + NAD+ <=> 4-Fluorocatechol + NADH + CO2 + H+ (R08112, EC 1.3.1.25). Catalysed by dihydroxycyclohexadiene carboxylate dehydrogenase: CTZ23_07100.
- 4-Fluorocatechol <=> 3-Fluoro-cis,cis-muconate. 4-Fluorocatechol + Oxygen <=> 3-Fluoro-cis,cis-muconate (R08115, EC 1.13.11.1). Catalysed by catechol 1,2-dioxygenase: catA.
- 3-Fluoro-cis,cis-muconate <=> 4-Fluoromuconolactone (R08116, EC 5.5.1.1). Catalysed by muconate cycloisomerase: CTZ23_07130.
- 4-Fluorobenzoate <=> 4-Fluorocyclohexadiene-cis,cis-1,2-diol-1-carboxylate. 4-Fluorobenzoate + NADH + H+ + Oxygen <=> 4-Fluorocyclohexadiene-cis,cis-1,2-diol-1-carboxylate + NAD+ (R08110, EC 1.14.12.10). Catalysed by benzoate/toluate 1,2-dioxygenase subunit alpha: benA; benzoate/toluate 1,2-dioxygenase subunit beta: benB; benzoate/toluate 1,2-dioxygenase reductase component: CTZ23_07105.
- 4-Fluorocyclohexadiene-cis,cis-1,2-diol-1-carboxylate <=> 4-Fluorocatechol. 4-Fluorocyclohexadiene-cis,cis-1,2-diol-1-carboxylate + NAD+ <=> 4-Fluorocatechol + NADH + CO2 + H+ (R08113, EC 1.3.1.25). Catalysed by dihydroxycyclohexadiene carboxylate dehydrogenase: CTZ23_07100.
- (S)-2-Aminobutanoate <=> 2-Oxobutanoate. (S)-2-Aminobutanoate + 2-Oxoglutarate <=> 2-Oxobutanoate + L-Glutamate (R10991, EC 2.6.1.42). Catalysed by branched-chain amino acid aminotransferase: CTZ23_03005.
- (S)-2-Aminobutanoate <=> gamma-L-Glutamyl-L-2-aminobutyrate. ATP + L-Glutamate + (S)-2-Aminobutanoate <=> ADP + Orthophosphate + gamma-L-Glutamyl-L-2-aminobutyrate (R10993, EC 6.3.2.2). Catalysed by glutamate---cysteine ligase: CTZ23_00435.
- gamma-L-Glutamyl-L-2-aminobutyrate <=> Ophthalmate. ATP + gamma-L-Glutamyl-L-2-aminobutyrate + Glycine <=> ADP + Orthophosphate + Ophthalmate (R10994, EC 6.3.2.3). Catalysed by glutathione synthase: CTZ23_00605.
- H. pylori KDO2-lipid IVA <=> Stearoyl-KDO2-lipid IVA. Octadecanoyl-[acyl-carrier protein] + H. pylori KDO2-lipid IVA <=> Stearoyl-KDO2-lipid IVA + Acyl-carrier protein (R12193, EC 2.3.1.-). Catalysed by Kdo2-lipid IVA lauroyltransferase/acyltransferase: CTZ23_03045, CTZ23_10095, lpxL.
- Acyl-[acyl-carrier protein] + Malonyl-[acyl-carrier protein] <=> 3-Oxoacyl-[acyl-carrier protein] + CO2 + Acyl-carrier protein (R02768, EC 2.3.1.41). Catalysed by 3-oxoacyl-[acyl-carrier-protein] synthase I: CTZ23_12100.

## Other genes on the map
- cydX (CTZ23_07710): cytochrome bd-I oxidase subunit CydX [K00424; EC 7.1.1.7]
- CTZ23_02440: acyl-CoA desaturase [K00507; EC 1.14.19.1]
- CTZ23_03140: acyl-CoA desaturase [K00507; EC 1.14.19.1]
- CTZ23_14610: F0F1 ATP synthase subunit A [K02108]
- CTZ23_14600: F0F1 ATP synthase subunit B [K02109]
- CTZ23_14605: F0F1 ATP synthase subunit C [K02110]
- atpA (CTZ23_14590): F0F1 ATP synthase subunit alpha [K02111; EC 7.1.2.2, 7.2.2.1]
- atpD (CTZ23_14580): F0F1 ATP synthase subunit beta [K02112; EC 7.1.2.2, 7.2.2.1]
- CTZ23_14595: F0F1 ATP synthase subunit delta [K02113]
- CTZ23_14575: F0F1 ATP synthase subunit epsilon [K02114]
- CTZ23_14585: F0F1 ATP synthase subunit gamma [K02115]
- cyoC (CTZ23_05880): cytochrome o ubiquinol oxidase subunit III [K02299]
- CTZ23_05875: cytochrome o ubiquinol oxidase subunit IV [K02300]
- CTZ23_01415: penicillin-binding protein PBP3 [K03587; EC 3.4.16.4]
- mtgA (CTZ23_04320): monofunctional biosynthetic peptidoglycan transglycosylase [K03814; EC 2.4.99.28]
- CTZ23_05280: NAD(P)/FAD-dependent oxidoreductase [K03885; EC 1.6.5.9]
- mrcB (CTZ23_05205): penicillin-binding protein 1B [K05365; EC 2.4.99.28, 3.4.16.4]
- CTZ23_01445: penicillin-binding protein PBP1a [K05366; EC 2.4.99.28, 3.4.16.4]
- mrdA (CTZ23_04500): penicillin-binding protein 2 [K05515; EC 3.4.16.4]
- CTZ23_05285: D-alanyl-D-alanine carboxypeptidase [K07258; EC 3.4.16.4]
- CTZ23_09575: D-alanyl-D-alanine carboxypeptidase PBP5/6 [K07258; EC 3.4.16.4]
- CTZ23_05475: acyl-CoA desaturase [K22769; EC 1.14.19.-]
- CTZ23_07155: acyl-CoA desaturase [K22769; EC 1.14.19.-]
- CTZ23_05470: ferredoxin reductase [K22770]
- CTZ23_07150: iron-sulfur cluster-binding domain-containing protein [K22770]
- CTZ23_02175: FAA hydrolase family protein [K29029; EC 5.3.2.2]
- CTZ23_04595: alpha-hydroxy-acid oxidizing protein [K29125; EC 1.1.5.15]

This pathway is Metabolic pathways - Acinetobacter indicus.
KEGG pathway aid01100

## Modules complete in this genome
- Lysine biosynthesis, DAP dehydrogenase pathway, aspartate => lysine (M00526)
- Valine/isoleucine biosynthesis, pyruvate => valine / 2-oxobutanoate => isoleucine (M00019)
- Serine biosynthesis, glycerate-3P => serine (M00020)
- Cysteine biosynthesis, serine => cysteine (M00021)
- Shikimate pathway, phosphoenolpyruvate + erythrose-4P => chorismate (M00022)
- Tryptophan biosynthesis, chorismate => tryptophan (M00023)
- Tetrahydrofolate biosynthesis, GTP => THF (M00126)
- Histidine biosynthesis, PRPP => histidine (M00026)
- Ornithine biosynthesis, glutamate => ornithine (M00028)
- De novo purine biosynthesis, PRPP + glutamine => IMP (M00048)
- Adenine ribonucleotide biosynthesis, IMP => ADP,ATP (M00049)
- Guanine ribonucleotide biosynthesis, IMP => GDP,GTP (M00050)
- Pyrimidine ribonucleotide biosynthesis, UMP => UDP/UTP,CDP/CTP (M00052)
- Deoxyribonucleotide biosynthesis, ADP/GDP/CDP/UDP => dATP/dGTP/dCTP/dUTP (M00053)
- beta-Oxidation, acyl-CoA synthesis (M00086)
- CMP-KDO biosynthesis, ribulose-5P => CMP-KDO (M00063)
- Cytochrome bd ubiquinol oxidase (M00153)
- NADH:quinone oxidoreductase, prokaryotes (M00144)
- Succinate dehydrogenase, prokaryotes (M00149)
- Citrate cycle, first carbon oxidation, oxaloacetate => 2-oxoglutarate (M00010)
- Citrate cycle, second carbon oxidation, 2-oxoglutarate => oxaloacetate (M00011)
- Glyoxylate cycle (M00012)
- Gluconeogenesis, oxaloacetate => fructose-6P (M00003)
- PRPP biosynthesis, ribose-5P => PRPP (M00005)
- Glutathione biosynthesis, glutamate => glutathione (M00118)
- Pentose phosphate pathway, non-oxidative phase, fructose-6P => ribose-5P (M00007)
- Citrate cycle (TCA cycle, Krebs cycle) (M00009)
- Proline biosynthesis, glutamate => proline (M00015)
- Lysine biosynthesis, succinyl-DAP pathway, aspartate => lysine (M00016)
- Threonine biosynthesis, aspartate => homoserine => threonine (M00018)
- Coenzyme A biosynthesis, pantothenate => CoA (M00120)
- Heme biosynthesis, plants and bacteria, glutamate => heme (M00121)
- Biotin biosynthesis, pimeloyl-ACP/CoA => biotin (M00123)
- Betaine biosynthesis, choline => betaine (M00555)
- Cytochrome o ubiquinol oxidase (M00417)
- Benzoate degradation, benzoate => catechol / methylbenzoate => methylcatechol (M00551)
- Catechol ortho-cleavage, catechol => 3-oxoadipate (M00568)
- Isoleucine biosynthesis, threonine => 2-oxobutanoate => isoleucine (M00570)
- Pimeloyl-ACP biosynthesis, BioC-BioH pathway, malonyl-ACP => pimeloyl-ACP (M00572)
- F-type ATPase, prokaryotes and chloroplasts (M00157)
- Phosphate acetyltransferase-acetate kinase pathway, acetyl-CoA => acetate (M00579)
- Leucine biosynthesis, 2-oxoisovalerate => 2-oxoisocaproate (M00432)
- Fatty acid biosynthesis, elongation (M00083)
- CAM (Crassulacean acid metabolism), dark (M00168)
- Pyruvate oxidation, pyruvate => acetyl-CoA (M00307)
- beta-Oxidation (M00087)
- Phosphatidylethanolamine (PE) biosynthesis, PA => PS => PE (M00093)
- Arginine biosynthesis, ornithine => arginine (M00844)
- Siroheme biosynthesis, glutamyl-tRNA => siroheme (M00846)
- Lipoic acid biosynthesis, plants and bacteria, octanoyl-ACP => dihydrolipoyl-E2/H (M00881)
- Pyrimidine deoxyribonucleotide biosynthesis, UDP => dTTP (M00938)
- UDP-L-FucNAc biosynthesis, UDP-GlcNAc => UDP-L-FucNAc (M00923)
- Proline degradation, proline => glutamate (M00970)
- UDP-GlcNAc biosynthesis, prokaryotes, Fru-6P => UDP-GlcNAc (M00909)
- Thiamine salvage pathway, HMP/HET => TMP (M00899)
- UDP-MurNAc biosynthesis, Fru-6P => UDP-MurNAc (M00995)
- PreQ1 biosynthesis, GTP => 7-Aminomethyl-7-deazaguanine (M00988)
- UDP-MurNAc biosynthesis, anhMurNAc => UDP-MurNAc (M00996)
- Methylcitrate cycle (M00982)
